Benzoate degradation in Fibrobacter succinogenes (strain ATCC 19169 / S85)
Subsystem of Path2Models BMID000000141210, a genome-scale metabolic model of Fibrobacter succinogenes (strain ATCC 19169 / S85). It holds 1 reaction and 1 gene.
The model assigns no subsystems; reactions are grouped by the KEGG pathway of their KEGG reaction, so a group may be only a fragment of its pathway. Arrows are two-way because the pipeline did not curate directions.

1. 4-hydroxy-2-oxopentanoate pyruvate-lyase (acetaldehyde-forming), EC 4.1.3.39
   pyruvate + acetaldehyde <=> 4-hydroxy-2-oxopentanoate  (intracellular)
   Genes: Fisuc_2032
   KEGG R00750